Riboflavin metabolism in Succinatimonas hippei YIT 12066
Subsystem of 762983.3 (emmamglass/ProbioticsAndWomensHealth), a genome-scale metabolic model of Succinatimonas hippei YIT 12066. It holds 9 reactions and 12 genes.
The model file names no subsystems; reactions are grouped by the subsystem or pathway that their identifiers have in BiGG, VMH, KEGG or MetaCyc, so a group may be only a fragment of its pathway.
Identifiers like psy:PCNPT3_00310 are KEGG genes, often of other species, which seem to stand in for this genome's matching genes.

1. 5-amino-6-(5-phosphoribitylamino)uracil phosphatase (rxn31834_c), EC 3.1.3.-, 3.1.3.104
   5-Amino-6--5-phosphoribitylaminouracil + H2O -> Phosphate + 4--1-D-Ribitylamino-5-aminouracil  (cytosol)
   Genes: psy:PCNPT3_00310 or erm:EYR00_04730 or aqt:FN924_06050

2. 5-amino-6-(D-ribitylamino)uracil butanedionetransferase (rxn32021_c), EC 2.5.1.78
   4--1-D-Ribitylamino-5-aminouracil + 3-4-dihydroxy-2-butanone4-phosphate -> 6-7-Dimethyl-8--1-D-ribityllumazine + 2 H2O + Phosphate + H+  (cytosol)
   Genes: ahy:AHML_17780

3. 6,7-Dimethyl-8-(1-D-ribityl)lumazine:6,7-dimethyl-8-(1-D-ribityl) (rxn32591_c), EC 2.5.1.9
   H+ + 2 6-7-Dimethyl-8--1-D-ribityllumazine -> Riboflavin + 4--1-D-Ribitylamino-5-aminouracil  (cytosol)
   Genes: aaj:BOQ57_17055

4. ATP:riboflavin 5'-phosphotransferase (rxn32424_c), EC 2.7.1.26
   ATP + Riboflavin <-> ADP + FMN  (cytosol)
   Genes: mht:D648_4590 or sbr:SY1_23010

5. Fmn Hydrolase (rxn38689_c), EC 3.1.3.-, 3.1.3.102, 3.1.3.2
   FMN + H2O -> Riboflavin + Phosphate + H+  (cytosol)
   Genes: psy:PCNPT3_00310 or erm:EYR00_04730 or ofo:BRW83_1307

6. ATP:FMN adenylyltransferase (rxn33129_c), EC 2.7.7.2
   ATP + FMN -> PPi + FAD  (cytosol)
   Genes: mht:D648_4590 or sbr:SY1_23010

7. GTP 7,8-8,9-dihydrolase (diphosphate-forming) (rxn32287_c), EC 3.5.4.25
   3 H2O + GTP -> Formate + 2,5-Diamino-6-(5'-phosphoribosylamino)-4-pyrimidineone + PPi + 3 H+  (cytosol)
   Genes: zdf:AN401_09990 or arn:CGK93_10245

8. 2,5-Diamino-6-hydroxy-4-(5-phosphoribosylamino)-pyrimidine 2-aminohydrolase (rxn32932_c), EC 3.5.4.26
   H2O + H+ + 2,5-Diamino-6-(5'-phosphoribosylamino)-4-pyrimidineone -> NH3 + 5-Amino-6--5-phosphoribosylaminouracil  (cytosol)
   Genes: klw:DA718_22300

9. 5-Amino-6-(5-Phosphoribitylamino)Uracil:Nadp+ 1'-Oxidoreductase (rxn33143_c), EC 1.1.1.193
   NADP + 5-Amino-6--5-phosphoribitylaminouracil <-> 5-Amino-6--5-phosphoribosylaminouracil + NADPH + H+  (cytosol)
   Genes: mno:Mnod_6142 or klw:DA718_22300